Organism: Neisseria gonorrhoeae NCCP11945
Category: Metabolic
Propagated by homology from PW002096

Summary:
2-O-α-Mannosyl-D-glycerate (MG; also named as Alpha-Mannosylglycerate) is an organic compound that will affect the osmosis in hyperthermophilic archaea and bacteria. In E.coli, 2-O-α-mannosyl-D-glycerate PTS permease (mngA) import MG into cell, and then phosphorylate MG to 2-O-(6-phospho-α-mannosyl)-D-glycerate by phosphocarrier protein HPr. 2-O-(6-phospho-α-mannosyl)-D-glycerate is converted to glyceric acid as well as mannose 6-phosphate by alpha-mannosidase mngB. Finally, glyceric acid is catalyzed to 2-Phospho-D-glyceric acid with ATP as energy source by Glycerate kinase 2. E.coli can't use MG as osmotic stress protection, but it can use MG as a carbon source.

Pathway: 2-O-alpha-Mannosyl-D-glycerate Degradation (PW508996)